OptFlux repository model iSS884: Degradation of unsatured fatty acids
Organism: an organism that the file does not name
3 reactions and 2 genes.

1. acyl-CoA desaturase (r137)
   2 H2O_H2O + (9Z,12Z,15Z)-Octadecatrienoyl-CoA_C39H64N7O17P3S => Oxygen_O2 + 2 H+_H + (9Z,12Z)-Octadecadienoyl-CoA_C39H66N7O17P3S  (peroxisome)
   Genes: PICST_48736 and PICST_70693

2. acyl-CoA desaturase (r136)
   2 H2O_H2O + (9Z,12Z)-Octadecadienoyl-CoA_C39H66N7O17P3S => Oxygen_O2 + (9Z)-Octadecenoyl-CoA_C39H68N7O17P3S + 2 H+_H  (peroxisome)
   Genes: PICST_48736 and PICST_70693

3. steroyl-CoA,hydrogen-donor:oxygen oxidoreductase (r135)
   (9Z)-Octadecenoyl-CoA_C39H68N7O17P3S + 2 H2O_H2O => Oxygen_O2 + 2 H+_H + Stearoyl-CoA_C39H70N7O17P3S  (peroxisome)
   Genes: PICST_48736 and PICST_70693

Genes: PICST_48736, PICST_70693